lane122s000603_bin.3.o (franciscozorrilla/soil_auxo): Nitrogen metabolism
Organism: an organism or community that the file does not name
6 reactions and 4 genes.
The model file names no subsystems; reactions are grouped by the subsystem or pathway that their identifiers have in BiGG, VMH, KEGG or MetaCyc, so a group may be only a fragment of its pathway.

1. Agmatine deaminase (AGMDA), EC 3.5.3.12
   Agmatine + H2O => N-Carbamoylputrescine + Ammonium  (cytosol)
   Genes: k141_155481_flag_1_multi_2_0000_len_3047_1
   Rhea 18037, 18038; KEGG R01416; MetaNetX MNXR95529

2. N-carbamoylputrescine amidohydrolase (CBPAH)
   N-Carbamoylputrescine + 2 H2O + H+ => Bicarbonate + Ammonium + Putrescine  (cytosol)
   MetaNetX MNXR96483

3. Allantoinase (ALLTN), EC 3.5.2.5
   Allantoin + H2O => Allantoate + H+  (cytosol)
   Genes: k141_68850_flag_0_multi_1_9970_len_4112_5
   Rhea 30819, 30820; MetaNetX MNXR95769

4. Glycine cleavage system, cytosol (GLYCL_2), EC 1.4.4.2, 1.8.1.4, 2.1.2.10
   CO2 + 5,10-Methylenetetrahydrofolate + NADH + Ammonium => Glycine + NAD+ + 5,6,7,8-Tetrahydrofolate  (cytosol)
   Genes: k141_68316_flag_1_multi_3_0000_len_1624_1
   Rhea 27758, 27759; KEGG R01221; MetaNetX MNXR100330

5. Nitrate reductase (Menaquinol-8) (periplasm) (NO3R2bpp), EC 1.7.99.4
   Menaquinol 8 [cytosol] + Nitrate [periplasm] => H2O [periplasm] + Menaquinone 8 [cytosol] + Nitrite [periplasm]
   MetaNetX MNXR101989

6. Ureidoglycolate hydrolase (UGLYCH), EC 3.5.1.116, 3.5.3.19
   H2O + 2 H+ + (-)-Ureidoglycolate => CO2 + Glyoxylate + 2 Ammonium  (cytosol)
   Genes: k141_68850_flag_0_multi_1_9970_len_4112_6
   Rhea 19809, 19810; KEGG R00469; MetaNetX MNXR105091